Organism: Homo sapiens
Category: Metabolite Pathway / Metabolic

Reactions and transport:
1. NADH + Dihydroxyacetone phosphate + Hydrogen Ion => NAD + Glycerol 3-phosphate; catalyst: Glycerol-3-phosphate dehydrogenase [NAD(+)], cytoplasmic (GPD1)
2. Palmitoleyl-CoA + Glycerol 3-phosphate => Coenzyme A + LPA(16:1(9Z)/0:0); catalyst: Glycerol-3-phosphate acyltransferase 1, mitochondrial (GPAM)
3. Eicosanoyl-CoA + LPA(16:1(9Z)/0:0) => Coenzyme A + PA(16:1(9Z)/20:0); catalyst: 1-acyl-sn-glycerol-3-phosphate acyltransferase alpha (AGPAT1)
4. Water + PA(16:1(9Z)/20:0) => DG(16:1(9Z)/20:0/0:0) + Phosphate; catalyst: Phosphatidate phosphatase LPIN1 (LPIN1)
5. DG(16:1(9Z)/20:0/0:0) + gamma-Linolenoyl-CoA => Coenzyme A + TG(16:1(9Z)/20:0/18:3(6Z,9Z,12Z)); catalyst: Diacylglycerol O-acyltransferase 1 (DGAT1)

Linked pathways:
Glycolysis via Dihydroxyacetone phosphate

Proteins:
Glycerol-3-phosphate acyltransferase 1, mitochondrial (GPAM, Q9HCL2); Glycerol-3-phosphate dehydrogenase [NAD(+)], cytoplasmic (GPD1, P21695); 1-acyl-sn-glycerol-3-phosphate acyltransferase alpha (AGPAT1, Q99943); Diacylglycerol O-acyltransferase 1 (DGAT1, O75907); Phosphatidate phosphatase LPIN1 (LPIN1, Q14693)

Metabolites:
Coenzyme A; DG(16:1(9Z)/20:0/0:0); Dihydroxyacetone phosphate; Eicosanoyl-CoA; Glycerol 3-phosphate; Hydrogen Ion; LPA(16:1(9Z)/0:0); NAD; NADH; PA(16:1(9Z)/20:0); Palmitoleyl-CoA; Phosphate; TG(16:1(9Z)/20:0/18:3(6Z,9Z,12Z)); Water; gamma-Linolenoyl-CoA

Summary:
A triglyceride (TG, triacylglycerol, TAG, or triacylglyceride) is an ester derived from glycerol and three fatty acids. Triglycerides are the main constituents of body fat in humans and other animals, as well as vegetable fat. They are also present in the blood to enable the bidirectional transference of adipose fat and blood glucose from the liver, and are a major component of human skin oils. (Wikipedia) De novo biosynthesis of triglycerides is also known as the phosphatidic acid pathway, and it is mainly associated with the liver and adipose tissue. All membrane-localized enzymes are coloured dark green in the image. First, dihydroxyacetone phosphate (or glycerone phosphate) from glycolysis is used by the cytosolic enzyme glycerol-3-phosphate dehydrogenase [NAD(+)] to synthesize sn-glycerol 3-phosphate. Second, the mitochondrial outer membrane enzyme glycerol-3-phosphate acyltransferase esterifies an acyl-group to the sn-1 position of sn-glycerol 3-phosphate to form 1-acyl-sn-glycerol 3-phosphate (lysophosphatidic acid or LPA). The next three steps are localized to the endoplasmic reticulum membrane. The enzyme 1-acyl-sn-glycerol-3-phosphate acyltransferase converts LPA into phosphatidic acid (1,2-diacyl-sn-glycerol 3-phosphate) by esterifying an acyl-group to the sn-2 position of the glycerol backbone. Next, magnesium-dependent phosphatidate phosphatase catalyzes the conversion of phosphatidic acid into diacylglycerol. Last, the enzyme diacylglycerol O-acyltransferase synthesizes triacylglycerol from diacylglycerol and a fatty acyl-CoA.

References:
PMID 18238778, PMID 21873652, PMID 16214399, PMID 8944226, PMID 24549054, PMID 7772607, PMID 14702039, PMID 17974005

Pathway: De Novo Triacylglycerol Biosynthesis TG(16:1(9Z)/20:0/18:3(6Z,9Z,12Z)) (SMP0021252, PW022127)